Biosynthesis of amino acids - Deinococcus maricopensis
KEGG pathway dmr01230
Organism: Deinococcus maricopensis (Prokaryotes > Bacteria > Deinococcota > Deinococcus)
Projected from a reference pathway through KEGG orthologs, so not all of it need apply to this organism.
Class: Pathway map

This map presents a modular architecture of the biosynthesis pathways of twenty amino acids, which may be viewed as consisting of the core part and its extensions. The core part is the KEGG module for conversion of three-carbon compounds from glyceraldehyde-3P to pyruvate, together with the pathways around serine and glycine. This KEGG module is the most conserved one in the KEGG MODULE database and is found in almost all the completely sequenced genomes. The extensions are the pathways containing the reaction modules RM001, RM033, RM032, and RM002 for biosynthesis of branched-chain amino acids (left) and basic amino acids (bottom), and the pathways for biosynthesis of histidine and aromatic amino acids (top right). It is interesting to note that the so-called essential amino acids that cannot be synthesized in human and other organisms generally appear in these extensions. Furthermore, the bottom extension of basic amino acids appears to be most divergent containing multiple pathways for lysine biosynthesis and multiple gene sets for arginine biosynthesis.

Valine/isoleucine biosynthesis, pyruvate => valine / 2-oxobutanoate => isoleucine (module M00019, complete in this genome):
(1) Pyruvate => (S)-2-Acetolactate. (S)-2-Acetolactate + CO2 <=> 2 Pyruvate (R00226, EC 2.2.1.6). Catalysed by acetolactate synthase I/II/III large subunit: Deima_1514; acetolactate synthase I/III small subunit: Deima_1513.
(2) (S)-2-Acetolactate <=> 3-Hydroxy-3-methyl-2-oxobutanoic acid (R05071, EC 1.1.1.86). Catalysed by ketol-acid reductoisomerase: Deima_1512.
(3) 3-Hydroxy-3-methyl-2-oxobutanoic acid => (R)-2,3-Dihydroxy-3-methylbutanoate. (R)-2,3-Dihydroxy-3-methylbutanoate + NADP+ <=> 3-Hydroxy-3-methyl-2-oxobutanoic acid + NADPH + H+ (R04440, EC 1.1.1.86). Catalysed by ketol-acid reductoisomerase: Deima_1512.
* Alternative to steps 2-3: (S)-2-Acetolactate => (R)-2,3-Dihydroxy-3-methylbutanoate. (R)-2,3-Dihydroxy-3-methylbutanoate + NADP+ <=> (S)-2-Acetolactate + NADPH + H+ (R04439, EC 1.1.1.86). Catalysed by ketol-acid reductoisomerase: Deima_1512.
(4) (R)-2,3-Dihydroxy-3-methylbutanoate => 3-Methyl-2-oxobutanoic acid. (R)-2,3-Dihydroxy-3-methylbutanoate <=> 3-Methyl-2-oxobutanoic acid + H2O (R04441, EC 4.2.1.9). Catalysed by dihydroxy-acid dehydratase: Deima_1505.
(5) 3-Methyl-2-oxobutanoic acid <=> L-Valine. L-Valine + 2-Oxoglutarate <=> 3-Methyl-2-oxobutanoic acid + L-Glutamate (R01214, EC 2.6.1.42). Catalysed by branched-chain amino acid aminotransferase: Deima_0375.
(6) New starting compound: 2-Oxobutanoate => (S)-2-Aceto-2-hydroxybutanoate. Pyruvate + 2-Oxobutanoate <=> (S)-2-Aceto-2-hydroxybutanoate + CO2 (R08648, EC 2.2.1.6). Catalysed by acetolactate synthase I/II/III large subunit: Deima_1514; acetolactate synthase I/III small subunit: Deima_1513.
(7) (S)-2-Aceto-2-hydroxybutanoate <=> (R)-3-Hydroxy-3-methyl-2-oxopentanoate (R05069, EC 1.1.1.86). Catalysed by ketol-acid reductoisomerase: Deima_1512.
(8) (R)-3-Hydroxy-3-methyl-2-oxopentanoate => (R)-2,3-Dihydroxy-3-methylpentanoate. (R)-2,3-Dihydroxy-3-methylpentanoate + NADP+ <=> (R)-3-Hydroxy-3-methyl-2-oxopentanoate + NADPH + H+ (R05068, EC 1.1.1.86). Catalysed by ketol-acid reductoisomerase: Deima_1512.
(9) (R)-2,3-Dihydroxy-3-methylpentanoate => (S)-3-Methyl-2-oxopentanoic acid. (R)-2,3-Dihydroxy-3-methylpentanoate <=> (S)-3-Methyl-2-oxopentanoic acid + H2O (R05070, EC 4.2.1.9). Catalysed by dihydroxy-acid dehydratase: Deima_1505.
(10) (S)-3-Methyl-2-oxopentanoic acid <=> L-Isoleucine. L-Isoleucine + 2-Oxoglutarate <=> (S)-3-Methyl-2-oxopentanoic acid + L-Glutamate (R02199, EC 2.6.1.42). Catalysed by branched-chain amino acid aminotransferase: Deima_0375.

Tryptophan biosynthesis, chorismate => tryptophan (module M00023, complete in this genome):
(1) Chorismate => Anthranilate. Chorismate + Ammonia <=> Anthranilate + Pyruvate + H2O (R00985, EC 4.1.3.27). Catalysed by anthranilate synthase component I: Deima_2198; anthranilate synthase component II: Deima_2197. Alternatively: Chorismate + L-Glutamine <=> Anthranilate + Pyruvate + L-Glutamate (R00986, EC 4.1.3.27). Catalysed by anthranilate synthase component I: Deima_2198; anthranilate synthase component II: Deima_2197.
(2) Anthranilate => N-(5-Phospho-D-ribosyl)anthranilate. N-(5-Phospho-D-ribosyl)anthranilate + Diphosphate <=> Anthranilate + 5-Phospho-alpha-D-ribose 1-diphosphate (R01073, EC 2.4.2.18). Catalysed by anthranilate phosphoribosyltransferase: Deima_2196.
(3) N-(5-Phospho-D-ribosyl)anthranilate <=> 1-(2-Carboxyphenylamino)-1-deoxy-D-ribulose 5-phosphate (R03509, EC 5.3.1.24). Catalysed by phosphoribosylanthranilate isomerase: Deima_0015.
(4) 1-(2-Carboxyphenylamino)-1-deoxy-D-ribulose 5-phosphate => Indoleglycerol phosphate. 1-(2-Carboxyphenylamino)-1-deoxy-D-ribulose 5-phosphate <=> Indoleglycerol phosphate + CO2 + H2O (R03508, EC 4.1.1.48). Catalysed by indole-3-glycerol phosphate synthase: Deima_1746.
(5) Indoleglycerol phosphate => L-Tryptophan. L-Serine + Indoleglycerol phosphate <=> L-Tryptophan + D-Glyceraldehyde 3-phosphate + H2O (R02722, EC 4.2.1.20). Catalysed by tryptophan synthase alpha chain: Deima_1849; tryptophan synthase beta chain: Deima_1850.

Glycolysis, core module involving three-carbon compounds (module M00002, complete in this genome):
(1) Glycerone phosphate <=> D-Glyceraldehyde 3-phosphate. D-Glyceraldehyde 3-phosphate <=> Glycerone phosphate (R01015, EC 5.3.1.1). Catalysed by triosephosphate isomerase (TIM): Deima_1818.
(2) D-Glyceraldehyde 3-phosphate <=> 3-Phospho-D-glyceroyl phosphate. D-Glyceraldehyde 3-phosphate + Orthophosphate + NAD+ <=> 3-Phospho-D-glyceroyl phosphate + NADH + H+ (R01061, EC 1.2.1.12). Catalysed by glyceraldehyde 3-phosphate dehydrogenase (phosphorylating): Deima_1820.
(3) 3-Phospho-D-glyceroyl phosphate <=> 3-Phospho-D-glycerate. ATP + 3-Phospho-D-glycerate <=> ADP + 3-Phospho-D-glyceroyl phosphate (R01512, EC 2.7.2.3). Catalysed by phosphoglycerate kinase: Deima_1819.
(4) 3-Phospho-D-glycerate <=> 2-Phospho-D-glycerate. 2-Phospho-D-glycerate <=> 3-Phospho-D-glycerate (R01518, EC 5.4.2.11, 5.4.2.12). Catalysed by 2,3-bisphosphoglycerate-dependent phosphoglycerate mutase: Deima_1195; 2,3-bisphosphoglycerate-independent phosphoglycerate mutase: Deima_0057.
(5) 2-Phospho-D-glycerate <=> Phosphoenolpyruvate. 2-Phospho-D-glycerate <=> Phosphoenolpyruvate + H2O (R00658, EC 4.2.1.11). Catalysed by enolase 1/2/3: Deima_0003.
(6) Phosphoenolpyruvate => Pyruvate. ATP + Pyruvate <=> ADP + Phosphoenolpyruvate (R00200, EC 2.7.1.40). Catalysed by pyruvate kinase: Deima_0004.

Threonine biosynthesis, aspartate => homoserine => threonine (module M00018, complete in this genome):
(1) L-Aspartate => 4-Phospho-L-aspartate. ATP + L-Aspartate <=> ADP + 4-Phospho-L-aspartate (R00480, EC 2.7.2.4). Catalysed by aspartate kinase: Deima_1822.
(2) 4-Phospho-L-aspartate => L-Aspartate 4-semialdehyde. L-Aspartate 4-semialdehyde + Orthophosphate + NADP+ <=> 4-Phospho-L-aspartate + NADPH + H+ (R02291, EC 1.2.1.11). Catalysed by aspartate-semialdehyde dehydrogenase: Deima_2680.
(3) L-Aspartate 4-semialdehyde => L-Homoserine. L-Homoserine + NAD+ <=> L-Aspartate 4-semialdehyde + NADH + H+ (R01773, EC 1.1.1.3). Catalysed by homoserine dehydrogenase: Deima_1460. Alternatively: L-Homoserine + NADP+ <=> L-Aspartate 4-semialdehyde + NADPH + H+ (R01775, EC 1.1.1.3). Catalysed by homoserine dehydrogenase: Deima_1460.
(4) L-Homoserine => O-Phospho-L-homoserine. ATP + L-Homoserine <=> ADP + O-Phospho-L-homoserine (R01771, EC 2.7.1.39). Catalysed by homoserine kinase: Deima_0547.
(5) O-Phospho-L-homoserine => L-Threonine. O-Phospho-L-homoserine + H2O <=> L-Threonine + Orthophosphate (R01466, EC 4.2.3.1). Catalysed by threonine synthase: Deima_0548.

Lysine biosynthesis, mediated by LysW, 2-aminoadipate => lysine (module M00031, complete in this genome):
(1) L-2-Aminoadipate => LysW-gamma-L-alpha-aminoadipate. L-2-Aminoadipate + alpha-Aminoadipate carrier protein LysW + ATP <=> LysW-gamma-L-alpha-aminoadipate + ADP + Orthophosphate (R09775, EC 6.3.2.43). Catalysed by [lysine-biosynthesis-protein LysW]---L-2-aminoadipate ligase: Deima_1350.
(2) LysW-gamma-L-alpha-aminoadipate => LysW-gamma-L-alpha-aminoadipyl 6-phosphate. LysW-gamma-L-alpha-aminoadipate + ATP <=> LysW-gamma-L-alpha-aminoadipyl 6-phosphate + ADP (R09776, EC 2.7.2.17). Catalysed by [amino group carrier protein]-L-2-aminoadipate/L-glutamate 6-kinase: Deima_1346.
(3) LysW-gamma-L-alpha-aminoadipyl 6-phosphate => LysW-gamma-L-alpha-aminoadipate 6-semialdehyde. LysW-gamma-L-alpha-aminoadipyl 6-phosphate + NADPH + H+ <=> LysW-gamma-L-alpha-aminoadipate 6-semialdehyde + NADP+ + Orthophosphate (R09777, EC 1.2.1.103). Catalysed by [amino group carrier protein]-6-phospho-L-2-aminoadipate/5-phospho-L-glutamate reductase: Deima_1349.
(4) LysW-gamma-L-alpha-aminoadipate 6-semialdehyde => LysW-gamma-L-lysine. LysW-gamma-L-alpha-aminoadipate 6-semialdehyde + L-Glutamate <=> LysW-gamma-L-lysine + 2-Oxoglutarate (R09778, EC 2.6.1.118). Catalysed by [amino-group carrier protein]-gamma-(L-lysyl/L-ornithyl)-L-glutamate aminotransferase: Deima_2454.
(5) LysW-gamma-L-lysine => L-Lysine. LysW-gamma-L-lysine + H2O <=> L-Lysine + alpha-Aminoadipate carrier protein LysW (R09779, EC 3.5.1.130). Catalysed by [amino group carrier protein]-lysine/ornithine hydrolase: Deima_2593.

Lysine biosynthesis, 2-oxoglutarate => 2-oxoadipate (module M00433, complete in this genome):
(1) 2-Oxoglutarate + Acetyl-CoA => (R)-2-Hydroxybutane-1,2,4-tricarboxylate. Acetyl-CoA + H2O + 2-Oxoglutarate <=> (R)-2-Hydroxybutane-1,2,4-tricarboxylate + CoA (R00271, EC 2.3.3.14). Catalysed by homocitrate synthase: Deima_1358.
(2) (R)-2-Hydroxybutane-1,2,4-tricarboxylate => (Z)-But-1-ene-1,2,4-tricarboxylate. (R)-2-Hydroxybutane-1,2,4-tricarboxylate <=> (Z)-But-1-ene-1,2,4-tricarboxylate + H2O (R03444, EC 4.2.1.114). Catalysed by methanogen homoaconitase large subunit: Deima_1355; methanogen homoaconitase small subunit: Deima_1353.
(3) (Z)-But-1-ene-1,2,4-tricarboxylate => Homoisocitrate. Homoisocitrate <=> (Z)-But-1-ene-1,2,4-tricarboxylate + H2O (R04371, EC 4.2.1.114). Catalysed by methanogen homoaconitase large subunit: Deima_1355; methanogen homoaconitase small subunit: Deima_1353.
* Alternative to steps 2-3: (R)-2-Hydroxybutane-1,2,4-tricarboxylate <=> Homoisocitrate (R09720, EC 4.2.1.114). Catalysed by methanogen homoaconitase large subunit: Deima_1355; methanogen homoaconitase small subunit: Deima_1353.
(4) Homoisocitrate => 2-Oxoadipate. Homoisocitrate + NAD+ <=> 2-Oxoadipate + CO2 + NADH + H+ (R01934, EC 1.1.1.87). Catalysed by homoisocitrate dehydrogenase: Deima_1545.

Pentose phosphate pathway, non-oxidative phase, fructose-6P => ribose-5P (module M00007, complete in this genome):
(1) D-Fructose 6-phosphate + D-Glyceraldehyde 3-phosphate <=> D-Erythrose 4-phosphate + D-Xylulose 5-phosphate (R01067, EC 2.2.1.1). Catalysed by transketolase: Deima_0530.
(2) D-Erythrose 4-phosphate + D-Fructose 6-phosphate <=> Sedoheptulose 7-phosphate + D-Glyceraldehyde 3-phosphate. Sedoheptulose 7-phosphate + D-Glyceraldehyde 3-phosphate <=> D-Erythrose 4-phosphate + D-Fructose 6-phosphate (R08575, EC 2.2.1.2). Catalysed by transaldolase: Deima_1812.
(3) Sedoheptulose 7-phosphate + D-Glyceraldehyde 3-phosphate <=> D-Ribose 5-phosphate + D-Xylulose 5-phosphate (R01641, EC 2.2.1.1). Catalysed by transketolase: Deima_0530.
(4) D-Xylulose 5-phosphate <=> D-Ribulose 5-phosphate. D-Ribulose 5-phosphate <=> D-Xylulose 5-phosphate (R01529, EC 5.1.3.1). Catalysed by ribulose-phosphate 3-epimerase: Deima_2362.
(5) D-Ribulose 5-phosphate <=> D-Ribose 5-phosphate. D-Ribose 5-phosphate <=> D-Ribulose 5-phosphate (R01056, EC 5.3.1.6). Catalysed by ribose 5-phosphate isomerase A: Deima_2367.

Citrate cycle, first carbon oxidation, oxaloacetate => 2-oxoglutarate (module M00010, complete in this genome):
(1) Oxaloacetate + Acetyl-CoA => Citrate. Citrate + CoA <=> Acetyl-CoA + H2O + Oxaloacetate (R00351, EC 2.3.3.1, 2.3.3.5). Catalysed by citrate synthase: Deima_2308.
(2) Citrate => Isocitrate. Citrate <=> cis-Aconitate + H2O (R01325, EC 4.2.1.3). Catalysed by aconitate hydratase: Deima_1765. Then: Isocitrate <=> cis-Aconitate + H2O (R01900, EC 4.2.1.3). Catalysed by aconitate hydratase: Deima_1765. Alternatively: Citrate <=> Isocitrate (R01324, EC 4.2.1.3). Catalysed by aconitate hydratase: Deima_1765.
(3) Isocitrate => 2-Oxoglutarate. Isocitrate + NADP+ <=> Oxalosuccinate + NADPH + H+ (R01899, EC 1.1.1.42). Catalysed by isocitrate dehydrogenase: Deima_1499. Then: Oxalosuccinate <=> 2-Oxoglutarate + CO2 (R00268, EC 1.1.1.42). Catalysed by isocitrate dehydrogenase: Deima_1499. Alternatively: Isocitrate + NADP+ <=> 2-Oxoglutarate + CO2 + NADPH + H+ (R00267, EC 1.1.1.42). Catalysed by isocitrate dehydrogenase: Deima_1499.

Proline biosynthesis, glutamate => proline (module M00015, complete in this genome):
(1) L-Glutamate => L-Glutamyl 5-phosphate. ATP + L-Glutamate <=> ADP + L-Glutamyl 5-phosphate (R00239, EC 2.7.2.11). Catalysed by glutamate 5-kinase: Deima_2366.
(2) L-Glutamyl 5-phosphate => L-Glutamate 5-semialdehyde. L-Glutamate 5-semialdehyde + Orthophosphate + NADP+ <=> L-Glutamyl 5-phosphate + NADPH + H+ (R03313, EC 1.2.1.41). Catalysed by glutamate-5-semialdehyde dehydrogenase: Deima_2365.
(3) L-Glutamate 5-semialdehyde => (S)-1-Pyrroline-5-carboxylate. L-Glutamate 5-semialdehyde <=> (S)-1-Pyrroline-5-carboxylate + H2O (R03314). Non-enzymatic.
(4) (S)-1-Pyrroline-5-carboxylate => L-Proline. L-Proline + NADP+ <=> (S)-1-Pyrroline-5-carboxylate + NADPH + H+ (R01251, EC 1.5.1.2). Catalysed by pyrroline-5-carboxylate reductase: Deima_2639.

Arginine biosynthesis, ornithine => arginine (module M00844, complete in this genome):
(1) Carbamoyl phosphate + L-Ornithine => L-Citrulline. Carbamoyl phosphate + L-Ornithine <=> Orthophosphate + L-Citrulline (R01398, EC 2.1.3.3). Catalysed by ornithine carbamoyltransferase: Deima_2684.
(2) L-Citrulline + L-Aspartate => N-(L-Arginino)succinate. ATP + L-Citrulline + L-Aspartate <=> AMP + Diphosphate + N-(L-Arginino)succinate (R01954, EC 6.3.4.5). Catalysed by argininosuccinate synthase: Deima_0946.
(3) N-(L-Arginino)succinate => L-Arginine + Fumarate. N-(L-Arginino)succinate <=> Fumarate + L-Arginine (R01086, EC 4.3.2.1). Catalysed by argininosuccinate lyase: Deima_0948.

Cysteine biosynthesis, serine => cysteine (module M00021, complete in this genome):
(1) L-Serine => O-Acetyl-L-serine. L-Serine + Acetyl-CoA <=> O-Acetyl-L-serine + CoA (R00586, EC 2.3.1.30). Catalysed by serine O-acetyltransferase: Deima_0150.
(2) O-Acetyl-L-serine + Hydrogen sulfide => L-Cysteine. O-Acetyl-L-serine + Hydrogen sulfide <=> L-Cysteine + Acetate (R00897, EC 2.5.1.47). Catalysed by cysteine synthase: Deima_1378.

Methionine biosynthesis, aspartate => homoserine => methionine (module M00017, partly present):
(1) L-Aspartate => 4-Phospho-L-aspartate. Reaction R00480 (Deima_1822), as in step 1 of module M00018.
(2) 4-Phospho-L-aspartate => L-Aspartate 4-semialdehyde. Reaction R02291 (Deima_2680), as in step 2 of module M00018.
(3) L-Aspartate 4-semialdehyde => L-Homoserine. Reaction R01773 (Deima_1460), as in step 3 of module M00018. Alternatively: Reaction R01775 (Deima_1460), as in step 3 of module M00018.
(4) L-Homoserine => O-Succinyl-L-homoserine. Succinyl-CoA + L-Homoserine <=> CoA + O-Succinyl-L-homoserine (R01777, EC 2.3.1.46). Catalysed by homoserine O-acetyltransferase/O-succinyltransferase: Deima_1892, Deima_2543.
(5) O-Succinyl-L-homoserine => L-Cystathionine. Reaction R03260. No gene is listed for this step.
(6) From the product of step 3: L-Homoserine => O-Phospho-L-homoserine. Reaction R01771 (Deima_0547), as in step 4 of module M00018.
(7) O-Phospho-L-homoserine => L-Cystathionine. Reaction R13363. No gene is listed for this step.
(8) L-Cystathionine => L-Homocysteine. L-Cystathionine + H2O <=> L-Homocysteine + Ammonia + Pyruvate (R01286, EC 4.4.1.13). Catalysed by cysteine-S-conjugate beta-lyase: Deima_1374.
(9) L-Homocysteine => L-Methionine. 5-Methyltetrahydrofolate + L-Homocysteine <=> Tetrahydrofolate + L-Methionine (R00946, EC 2.1.1.13). Catalysed by 5-methyltetrahydrofolate--homocysteine methyltransferase: Deima_1939.

Histidine biosynthesis, PRPP => histidine (module M00026, partly present):
(1) 5-Phospho-alpha-D-ribose 1-diphosphate => 1-(5-Phospho-D-ribosyl)-ATP. 1-(5-Phospho-D-ribosyl)-ATP + Diphosphate <=> ATP + 5-Phospho-alpha-D-ribose 1-diphosphate (R01071, EC 2.4.2.17). Catalysed by ATP phosphoribosyltransferase: Deima_2152; ATP phosphoribosyltransferase regulatory subunit: Deima_2151.
(2) 1-(5-Phospho-D-ribosyl)-ATP => Phosphoribosyl-AMP. 1-(5-Phospho-D-ribosyl)-ATP + H2O <=> Phosphoribosyl-AMP + Diphosphate (R04035, EC 3.6.1.31). Catalysed by phosphoribosyl-AMP cyclohydrolase / phosphoribosyl-ATP pyrophosphohydrolase: Deima_1368.
(3) Phosphoribosyl-AMP => 5-(5-Phospho-D-ribosylaminoformimino)-1-(5-phosphoribosyl)-imidazole-4-carboxamide. Phosphoribosyl-AMP + H2O <=> 5-(5-Phospho-D-ribosylaminoformimino)-1-(5-phosphoribosyl)-imidazole-4-carboxamide (R04037, EC 3.5.4.19). Catalysed by phosphoribosyl-AMP cyclohydrolase / phosphoribosyl-ATP pyrophosphohydrolase: Deima_1368.
(4) 5-(5-Phospho-D-ribosylaminoformimino)-1-(5-phosphoribosyl)-imidazole-4-carboxamide => N-(5'-Phospho-D-1'-ribulosylformimino)-5-amino-1-(5''-phospho-D-ribosyl)-4-imidazolecarboxamide. Reaction R04640. No gene is listed for this step.
(5) N-(5'-Phospho-D-1'-ribulosylformimino)-5-amino-1-(5''-phospho-D-ribosyl)-4-imidazolecarboxamide => D-erythro-1-(Imidazol-4-yl)glycerol 3-phosphate. N-(5'-Phospho-D-1'-ribulosylformimino)-5-amino-1-(5''-phospho-D-ribosyl)-4-imidazolecarboxamide + L-Glutamine <=> D-erythro-1-(Imidazol-4-yl)glycerol 3-phosphate + 1-(5'-Phosphoribosyl)-5-amino-4-imidazolecarboxamide + L-Glutamate (R04558, EC 4.3.2.10). Catalysed by imidazole glycerol-phosphate synthase subunit HisF: Deima_1369; imidazole glycerol-phosphate synthase subunit HisH: Deima_2320.
(6) D-erythro-1-(Imidazol-4-yl)glycerol 3-phosphate => 3-(Imidazol-4-yl)-2-oxopropyl phosphate. D-erythro-1-(Imidazol-4-yl)glycerol 3-phosphate <=> 3-(Imidazol-4-yl)-2-oxopropyl phosphate + H2O (R03457, EC 4.2.1.19). Catalysed by imidazoleglycerol-phosphate dehydratase: Deima_2319.
(7) 3-(Imidazol-4-yl)-2-oxopropyl phosphate => L-Histidinol phosphate. L-Histidinol phosphate + 2-Oxoglutarate <=> 3-(Imidazol-4-yl)-2-oxopropyl phosphate + L-Glutamate (R03243, EC 2.6.1.9). Catalysed by histidinol-phosphate aminotransferase: Deima_1091, Deima_2094.
(8) L-Histidinol phosphate => L-Histidinol. L-Histidinol phosphate + H2O <=> L-Histidinol + Orthophosphate (R03013, EC 3.1.3.15). Catalysed by histidinol-phosphatase (PHP family): Deima_1194.
(9) L-Histidinol => L-Histidinal. L-Histidinol + NAD+ <=> L-Histidinal + NADH + H+ (R03012, EC 1.1.1.23). Catalysed by histidinol dehydrogenase: Deima_1474.
(10) L-Histidinal => L-Histidine. L-Histidinal + H2O + NAD+ <=> L-Histidine + NADH + H+ (R01163, EC 1.1.1.23). Catalysed by histidinol dehydrogenase: Deima_1474.

Shikimate pathway, phosphoenolpyruvate + erythrose-4P => chorismate (module M00022, partly present):
(1) Phosphoenolpyruvate + D-Erythrose 4-phosphate => 2-Dehydro-3-deoxy-D-arabino-heptonate 7-phosphate. Phosphoenolpyruvate + D-Erythrose 4-phosphate + H2O <=> 2-Dehydro-3-deoxy-D-arabino-heptonate 7-phosphate + Orthophosphate (R01826, EC 2.5.1.54). Catalysed by 3-deoxy-7-phosphoheptulonate synthase: Deima_0186, Deima_1211; 3-deoxy-7-phosphoheptulonate synthase / chorismate mutase: Deima_1191.
(2) 2-Dehydro-3-deoxy-D-arabino-heptonate 7-phosphate => 3-Dehydroquinate. 2-Dehydro-3-deoxy-D-arabino-heptonate 7-phosphate <=> 3-Dehydroquinate + Orthophosphate (R03083, EC 4.2.3.4). Catalysed by 3-dehydroquinate synthase: Deima_1537.
(3) 3-Dehydroquinate => 3-Dehydroshikimate. 3-Dehydroquinate <=> 3-Dehydroshikimate + H2O (R03084, EC 4.2.1.10). Catalysed by 3-dehydroquinate dehydratase II: Deima_1536.
(4) 3-Dehydroshikimate => Shikimate. Reaction R02413. No gene is listed for this step.
(5) Shikimate => Shikimate 3-phosphate. ATP + Shikimate <=> ADP + Shikimate 3-phosphate (R02412, EC 2.7.1.71). Catalysed by shikimate kinase: Deima_1538.
(6) Shikimate 3-phosphate => 5-O-(1-Carboxyvinyl)-3-phosphoshikimate. Phosphoenolpyruvate + Shikimate 3-phosphate <=> Orthophosphate + 5-O-(1-Carboxyvinyl)-3-phosphoshikimate (R03460, EC 2.5.1.19). Catalysed by 3-phosphoshikimate 1-carboxyvinyltransferase: Deima_0905.
(7) 5-O-(1-Carboxyvinyl)-3-phosphoshikimate => Chorismate. 5-O-(1-Carboxyvinyl)-3-phosphoshikimate <=> Chorismate + Orthophosphate (R01714, EC 4.2.3.5). Catalysed by chorismate synthase: Deima_1539.

Ornithine biosynthesis, glutamate => ornithine (module M00028, partly present):
(1) L-Glutamate => N-Acetyl-L-glutamate. Acetyl-CoA + L-Glutamate <=> CoA + N-Acetyl-L-glutamate (R00259, EC 2.3.1.1). Catalysed by amino-acid N-acetyltransferase: Deima_0950; glutamate N-acetyltransferase / amino-acid N-acetyltransferase: Deima_2690.
(2) N-Acetyl-L-glutamate => N-Acetyl-L-glutamate 5-phosphate. ATP + N-Acetyl-L-glutamate <=> ADP + N-Acetyl-L-glutamate 5-phosphate (R02649, EC 2.7.2.8). Catalysed by acetylglutamate kinase: Deima_0725.
(3) N-Acetyl-L-glutamate 5-phosphate => N-Acetyl-L-glutamate 5-semialdehyde. N-Acetyl-L-glutamate 5-semialdehyde + Orthophosphate + NADP+ <=> N-Acetyl-L-glutamate 5-phosphate + NADPH + H+ (R03443, EC 1.2.1.38). Catalysed by N-acetyl-gamma-glutamyl-phosphate reductase: Deima_2686.
(4) N-Acetyl-L-glutamate 5-semialdehyde => N-Acetylornithine. Reaction R02283. No gene is listed for this step.
(5) N-Acetylornithine => L-Ornithine. N-Acetylornithine + L-Glutamate <=> L-Ornithine + N-Acetyl-L-glutamate (R02282, EC 2.3.1.35). Catalysed by glutamate N-acetyltransferase / amino-acid N-acetyltransferase: Deima_2690.

Ornithine biosynthesis, mediated by LysW, glutamate => ornithine (module M00763, partly present):
(1) L-Glutamate => LysW-L-glutamate. Reaction R10929. No gene is listed for this step.
(2) LysW-L-glutamate => LysW-L-glutamyl 5-phosphate. LysW-L-glutamate + ATP <=> LysW-L-glutamyl 5-phosphate + ADP (R10930, EC 2.7.2.19). Catalysed by [amino group carrier protein]-L-2-aminoadipate/L-glutamate 6-kinase: Deima_1346.
(3) LysW-L-glutamyl 5-phosphate => LysW-L-glutamate 5-semialdehyde. LysW-L-glutamyl 5-phosphate + NADPH + H+ <=> LysW-L-glutamate 5-semialdehyde + NADP+ + Orthophosphate (R10931, EC 1.2.1.106). Catalysed by [amino group carrier protein]-6-phospho-L-2-aminoadipate/5-phospho-L-glutamate reductase: Deima_1349.
(4) LysW-L-glutamate 5-semialdehyde => LysW-L-ornithine. LysW-L-glutamate 5-semialdehyde + L-Glutamate <=> LysW-L-ornithine + 2-Oxoglutarate (R10932, EC 2.6.1.-). Catalysed by [amino-group carrier protein]-gamma-(L-lysyl/L-ornithyl)-L-glutamate aminotransferase: Deima_2454.
(5) LysW-L-ornithine => L-Ornithine. LysW-L-ornithine + H2O <=> L-Ornithine + alpha-Aminoadipate carrier protein LysW (R10933, EC 3.5.1.132). Catalysed by [amino group carrier protein]-lysine/ornithine hydrolase: Deima_2593.

Isoleucine biosynthesis, pyruvate => 2-oxobutanoate (module M00535, partly present):
(1) Pyruvate => (R)-2-Methylmalate. Reaction R07399. No gene is listed for this step.
(2) (R)-2-Methylmalate => 2-Methylmaleate. (R)-2-Methylmalate <=> 2-Methylmaleate + H2O (R03896, EC 4.2.1.35). Catalysed by 3-isopropylmalate/(R)-2-methylmalate dehydratase large subunit: Deima_1518; 3-isopropylmalate/(R)-2-methylmalate dehydratase small subunit: Deima_1516.
(3) 2-Methylmaleate => D-erythro-3-Methylmalate. 2-Methylmaleate + H2O <=> D-erythro-3-Methylmalate (R03898, EC 4.2.1.35). Catalysed by 3-isopropylmalate/(R)-2-methylmalate dehydratase large subunit: Deima_1518; 3-isopropylmalate/(R)-2-methylmalate dehydratase small subunit: Deima_1516.
(4) D-erythro-3-Methylmalate => 2-Oxobutanoate. 2-Oxobutanoate + CO2 + NADH + H+ <=> D-erythro-3-Methylmalate + NAD+ (R00994, EC 1.1.1.85). Catalysed by 3-isopropylmalate dehydrogenase: Deima_1515.

Cysteine biosynthesis, methionine => cysteine (module M00609, partly present):
(1) L-Methionine => S-Adenosyl-L-methionine. Orthophosphate + Diphosphate + S-Adenosyl-L-methionine <=> ATP + L-Methionine + H2O (R00177, EC 2.5.1.6). Catalysed by S-adenosylmethionine synthetase: Deima_3245.
(2) S-Adenosyl-L-methionine => S-Adenosyl-L-homocysteine. Reaction R10404. No gene is listed for this step.
(3) S-Adenosyl-L-homocysteine => S-Ribosyl-L-homocysteine. S-Adenosyl-L-homocysteine + H2O <=> S-Ribosyl-L-homocysteine + Adenine (R00194, EC 3.2.2.9). Catalysed by adenosylhomocysteine nucleosidase: Deima_1373.
(4) S-Ribosyl-L-homocysteine => L-Homocysteine. S-Ribosyl-L-homocysteine <=> (S)-4,5-Dihydroxypentane-2,3-dione + L-Homocysteine (R01291, EC 4.4.1.21). Catalysed by S-ribosylhomocysteine lyase: Deima_0553.
(5) L-Homocysteine => L-Cystathionine. Reaction R10305. No gene is listed for this step.
(6) L-Cystathionine => L-Cysteine. Reaction R01001. No gene is listed for this step.

Formaldehyde assimilation, ribulose monophosphate pathway (module M00345, partly present):
(1) D-Ribulose 5-phosphate + Formaldehyde <=> D-arabino-Hex-3-ulose 6-phosphate. Reaction R05338. No gene is listed for this step.
(2) D-arabino-Hex-3-ulose 6-phosphate <=> D-Fructose 6-phosphate. Reaction R05339. No gene is listed for this step.
(3) D-Fructose 6-phosphate <=> D-Fructose 1,6-bisphosphate. ATP + D-Fructose 6-phosphate <=> ADP + D-Fructose 1,6-bisphosphate (R00756, EC 2.7.1.11). Catalysed by 6-phosphofructokinase 1: Deima_0485.
(4) D-Fructose 1,6-bisphosphate <=> D-Glyceraldehyde 3-phosphate. D-Fructose 1,6-bisphosphate <=> Glycerone phosphate + D-Glyceraldehyde 3-phosphate (R01068, EC 4.1.2.13). Catalysed by fructose-bisphosphate aldolase, class II: Deima_0047.

Further reactions:
* meso-2,6-Diaminoheptanedioate => L-Lysine. meso-2,6-Diaminoheptanedioate <=> L-Lysine + CO2 (R00451, EC 4.1.1.20). Catalysed by diaminopimelate decarboxylase: Deima_2660.
* N-Succinyl-LL-2,6-diaminoheptanedioate => LL-2,6-Diaminoheptanedioate. N-Succinyl-LL-2,6-diaminoheptanedioate + H2O <=> Succinate + LL-2,6-Diaminoheptanedioate (R02734, EC 3.5.1.18). Catalysed by succinyl-diaminopimelate desuccinylase: Deima_0717.
* L-Threonine => 2-Oxobutanoate. L-Threonine <=> 2-Oxobutanoate + Ammonia (R00996, EC 4.3.1.19). Catalysed by threonine dehydratase: Deima_3102.
* L-Arginine => L-Ornithine + Urea. L-Arginine + H2O <=> L-Ornithine + Urea (R00551, EC 3.5.3.1). Catalysed by arginase: Deima_0562.
* 3-Phospho-D-glycerate <=> 3-Phosphonooxypyruvate. 3-Phospho-D-glycerate + NAD+ <=> 3-Phosphonooxypyruvate + NADH + H+ (R01513, EC 1.1.1.95). Catalysed by D-3-phosphoglycerate dehydrogenase / 2-oxoglutarate reductase: Deima_2230.
* Chorismate <=> Prephenate (R01715, EC 5.4.99.5). Catalysed by 3-deoxy-7-phosphoheptulonate synthase / chorismate mutase: Deima_1191.
* Prephenate => Phenylpyruvate. Prephenate <=> Phenylpyruvate + H2O + CO2 (R01373, EC 4.2.1.51). Catalysed by prephenate dehydratase: Deima_2010.
* Phenylpyruvate => L-Phenylalanine. L-Phenylalanine + 2-Oxoglutarate <=> Phenylpyruvate + L-Glutamate (R00694, EC 2.6.1.1, 2.6.1.9). Catalysed by aspartate aminotransferase: Deima_3079; histidinol-phosphate aminotransferase: Deima_1091, Deima_2094.
* Prephenate => 3-(4-Hydroxyphenyl)pyruvate. Prephenate + NAD+ <=> 3-(4-Hydroxyphenyl)pyruvate + CO2 + NADH + H+ (R01728, EC 1.3.1.12). Catalysed by prephenate dehydrogenase: Deima_1963.
* 3-(4-Hydroxyphenyl)pyruvate => L-Tyrosine. L-Tyrosine + 2-Oxoglutarate <=> 3-(4-Hydroxyphenyl)pyruvate + L-Glutamate (R00734, EC 2.6.1.1, 2.6.1.9). Catalysed by aspartate aminotransferase: Deima_3079; histidinol-phosphate aminotransferase: Deima_1091, Deima_2094.
* L-Arogenate => L-Phenylalanine. L-Arogenate <=> L-Phenylalanine + H2O + CO2 (R00691, EC 4.2.1.51). Catalysed by prephenate dehydratase: Deima_2010.
* D-Ribose 5-phosphate => 5-Phospho-alpha-D-ribose 1-diphosphate. ATP + D-Ribose 5-phosphate <=> AMP + 5-Phospho-alpha-D-ribose 1-diphosphate (R01049, EC 2.7.6.1). Catalysed by ribose-phosphate pyrophosphokinase: Deima_2275.
* 3-Methyl-2-oxobutanoic acid => alpha-Isopropylmalate. alpha-Isopropylmalate + CoA <=> Acetyl-CoA + 3-Methyl-2-oxobutanoic acid + H2O (R01213, EC 2.3.3.13). Catalysed by 2-isopropylmalate synthase: Deima_1510.
* alpha-Isopropylmalate => (2R,3S)-3-Isopropylmalate. (2R,3S)-3-Isopropylmalate <=> alpha-Isopropylmalate (R10170, EC 4.2.1.33). Catalysed by 3-isopropylmalate/(R)-2-methylmalate dehydratase large subunit: Deima_1518; 3-isopropylmalate/(R)-2-methylmalate dehydratase small subunit: Deima_1516.
* (2R,3S)-3-Isopropylmalate => 4-Methyl-2-oxopentanoate. (2R,3S)-3-Isopropylmalate + NAD+ <=> 4-Methyl-2-oxopentanoate + CO2 + NADH + H+ (R10052, EC 1.1.1.85). Catalysed by 3-isopropylmalate dehydrogenase: Deima_1515.
* L-Aspartate <=> Oxaloacetate. L-Aspartate + 2-Oxoglutarate <=> Oxaloacetate + L-Glutamate (R00355, EC 2.6.1.1). Catalysed by aspartate aminotransferase: Deima_3079.
* L-Aspartate => L-Asparagine. ATP + L-Aspartate + L-Glutamine + H2O <=> AMP + Diphosphate + L-Asparagine + L-Glutamate (R00578, EC 6.3.5.4). Catalysed by asparagine synthase (glutamine-hydrolysing): Deima_0157.
* L-Glutamate => L-Glutamine. ATP + L-Glutamate + Ammonia <=> ADP + Orthophosphate + L-Glutamine (R00253, EC 6.3.1.2). Catalysed by glutamine synthetase: Deima_2405, Deima_2406.
* L-Glutamine => L-Glutamate. 2 L-Glutamate + NADP+ <=> L-Glutamine + 2-Oxoglutarate + NADPH + H+ (R00114, EC 1.4.1.13). Catalysed by glutamate synthase (NADPH) large chain: Deima_1959.
* L-Threonine <=> Glycine. L-Threonine <=> Glycine + Acetaldehyde (R00751, EC 4.1.2.48). Catalysed by threonine aldolase: Deima_2675.
* Glycine <=> L-Serine. 5,10-Methylenetetrahydrofolate + Glycine + H2O <=> Tetrahydrofolate + L-Serine (R00945, EC 2.1.2.1). Catalysed by glycine hydroxymethyltransferase: Deima_2426.
* L-Serine => Pyruvate. L-Serine <=> Pyruvate + Ammonia (R00220, EC 4.3.1.17, 4.3.1.19). Catalysed by L-serine dehydratase: Deima_1577, Deima_1578; threonine dehydratase: Deima_3102.
* (S)-1-Pyrroline-5-carboxylate => L-Proline. L-Proline + NAD+ <=> (S)-1-Pyrroline-5-carboxylate + NADH + H+ (R01248, EC 1.5.1.2). Catalysed by pyrroline-5-carboxylate reductase: Deima_2639.
* O-Phospho-L-serine => L-Cysteine. O-Phospho-L-serine + Hydrogen sulfide <=> L-Cysteine + Orthophosphate (R07274, EC 2.5.1.47). Catalysed by cysteine synthase: Deima_1378.
* L-Histidinol => L-Histidine. L-Histidinol + 2 NAD+ + H2O <=> L-Histidine + 2 NADH + 2 H+ (R01158, EC 1.1.1.23). Catalysed by histidinol dehydrogenase: Deima_1474.
* L-Leucine <=> 4-Methyl-2-oxopentanoate. L-Leucine + 2-Oxoglutarate <=> 4-Methyl-2-oxopentanoate + L-Glutamate (R01090, EC 2.6.1.42). Catalysed by branched-chain amino acid aminotransferase: Deima_0375.

Modules complete in this genome:
* Valine/isoleucine biosynthesis, pyruvate => valine / 2-oxobutanoate => isoleucine (M00019)
* Cysteine biosynthesis, serine => cysteine (M00021)
* Tryptophan biosynthesis, chorismate => tryptophan (M00023)
* Lysine biosynthesis, mediated by LysW, 2-aminoadipate => lysine (M00031)
* Citrate cycle, first carbon oxidation, oxaloacetate => 2-oxoglutarate (M00010)
* Glycolysis, core module involving three-carbon compounds (M00002)
* PRPP biosynthesis, ribose-5P => PRPP (M00005)
* Lysine biosynthesis, 2-oxoglutarate => 2-oxoadipate (M00433)
* Pentose phosphate pathway, non-oxidative phase, fructose-6P => ribose-5P (M00007)
* Proline biosynthesis, glutamate => proline (M00015)
* Threonine biosynthesis, aspartate => homoserine => threonine (M00018)
* Isoleucine biosynthesis, threonine => 2-oxobutanoate => isoleucine (M00570)
* Leucine biosynthesis, 2-oxoisovalerate => 2-oxoisocaproate (M00432)
* Arginine biosynthesis, ornithine => arginine (M00844)
